Glyoxylate and dicarboxylate metabolism - Sphingopyxis sp. YF1
KEGG pathway spyf00630
Organism: Sphingopyxis sp. YF1 (Prokaryotes > Bacteria > Alphaproteobacteria > Sphingopyxis)
Projected from a reference pathway through KEGG orthologs, so not all of it need apply to this organism.
Class: Metabolism > Carbohydrate metabolism

Glyoxylate cycle (module M00012, complete in this genome)
Step 1: Acetyl-CoA + Oxaloacetate <=> Citrate. Citrate + CoA <=> Acetyl-CoA + H2O + Oxaloacetate (R00351, EC 2.3.3.1). Catalysed by citrate synthase: EAO27_07960, EAO27_07965, EAO27_08370.
Step 2: Citrate <=> cis-Aconitate. Citrate <=> cis-Aconitate + H2O (R01325, EC 4.2.1.3). Catalysed by aconitate hydratase A / 2-methylisocitrate dehydratase: acnA (EAO27_01305).
Step 3: cis-Aconitate <=> Isocitrate. Isocitrate <=> cis-Aconitate + H2O (R01900, EC 4.2.1.3). Catalysed by aconitate hydratase A / 2-methylisocitrate dehydratase: acnA.
Step 4: Isocitrate => Glyoxylate. Isocitrate <=> Succinate + Glyoxylate (R00479, EC 4.1.3.1). Catalysed by isocitrate/methylisocitrate lyase: EAO27_06700.
Step 5: Acetyl-CoA + Glyoxylate => (S)-Malate. (S)-Malate + CoA <=> Acetyl-CoA + H2O + Glyoxylate (R00472, EC 2.3.3.9). Catalysed by malate synthase: EAO27_03615. Alternatively: L-Malyl-CoA <=> Acetyl-CoA + Glyoxylate (R00473). No gene is listed for this reaction. Then: L-Malyl-CoA + H2O <=> (S)-Malate + CoA (R10612, EC 3.1.2.30). Catalysed by (3S)-malyl-CoA thioesterase: EAO27_02360.
Step 6: (S)-Malate <=> Oxaloacetate. (S)-Malate + NAD+ <=> Oxaloacetate + NADH + H+ (R00342, EC 1.1.1.37). Catalysed by malate dehydrogenase: mdh (EAO27_02250).

Propanoyl-CoA metabolism, propanoyl-CoA => succinyl-CoA (module M00741, complete in this genome)
Step 1: Propanoyl-CoA => (S)-Methylmalonyl-CoA. ATP + Propanoyl-CoA + HCO3- <=> ADP + Orthophosphate + (S)-Methylmalonyl-CoA (R01859, EC 6.4.1.3). Catalysed by propionyl-CoA carboxylase alpha subunit: EAO27_09725; propionyl-CoA carboxylase beta subunit: EAO27_09775.
Step 2: (S)-Methylmalonyl-CoA => (R)-Methylmalonyl-CoA. (R)-Methylmalonyl-CoA <=> (S)-Methylmalonyl-CoA (R02765, EC 5.1.99.1). Catalysed by methylmalonyl-CoA/ethylmalonyl-CoA epimerase: mce (EAO27_09760), EAO27_13835.
Step 3: (R)-Methylmalonyl-CoA <=> Succinyl-CoA (R00833, EC 5.4.99.2). Catalysed by methylmalonyl-CoA mutase: EAO27_09755.

Ethylmalonyl pathway (module M00373, partly present)
Step 1: Acetyl-CoA => Acetoacetyl-CoA. 2 Acetyl-CoA <=> CoA + Acetoacetyl-CoA (R00238, EC 2.3.1.9). Catalysed by acetyl-CoA C-acetyltransferase: EAO27_02890, EAO27_02900, EAO27_04595, EAO27_04600, EAO27_05890, EAO27_09585, EAO27_14675.
Step 2: Acetoacetyl-CoA => (R)-3-Hydroxybutanoyl-CoA. (R)-3-Hydroxybutanoyl-CoA + NADP+ <=> Acetoacetyl-CoA + NADPH + H+ (R01977, EC 1.1.1.36). Catalysed by acetoacetyl-CoA reductase: phbB (EAO27_16790).
Step 3: (R)-3-Hydroxybutanoyl-CoA => Crotonoyl-CoA. Reaction R03027. No gene is listed for this step.
Step 4: Crotonoyl-CoA => (2S)-Ethylmalonyl-CoA. Reaction R09291. No gene is listed for this step.
Step 5: (2S)-Ethylmalonyl-CoA <=> (2R)-Ethylmalonyl-CoA (R09979, EC 5.1.99.1). Catalysed by methylmalonyl-CoA/ethylmalonyl-CoA epimerase: mce, EAO27_13835.
Step 6: (2R)-Ethylmalonyl-CoA => (2S)-Methylsuccinyl-CoA. Reaction R09292. No gene is listed for this step.
Step 7: (2S)-Methylsuccinyl-CoA => 2-Methylfumaryl-CoA. (2S)-Methylsuccinyl-CoA + Electron-transferring flavoprotein <=> 2-Methylfumaryl-CoA + Reduced electron-transferring flavoprotein (R09293, EC 1.3.8.12). Catalysed by (2S)-methylsuccinyl-CoA dehydrogenase: EAO27_04190.
Step 8: 2-Methylfumaryl-CoA => L-erythro-3-Methylmalyl-CoA. Reaction R05076. No gene is listed for this step.
Step 9: L-erythro-3-Methylmalyl-CoA => Propanoyl-CoA + Glyoxylate. Reaction R00934. No gene is listed for this step.
Step 10: Glyoxylate <=> L-Malyl-CoA. Reaction R00473. No gene is listed for this step.
Step 11: L-Malyl-CoA => (S)-Malate. Reaction R10612 (EAO27_02360), as in step 5 of module M00012.
Step 12: From the product of step 9: Propanoyl-CoA => (S)-Methylmalonyl-CoA. Reaction R01859 (EAO27_09725, EAO27_09775), as in step 1 of module M00741.
Step 13: (S)-Methylmalonyl-CoA => (R)-Methylmalonyl-CoA. Reaction R02765 (mce, EAO27_13835), as in step 2 of module M00741.
Step 14: (R)-Methylmalonyl-CoA => Succinyl-CoA. Reaction R00833 (EAO27_09755), as in step 3 of module M00741.

Further reactions
  2-Phosphoglycolate => Glycolate. 2-Phosphoglycolate + H2O <=> Glycolate + Orthophosphate (R01334, EC 3.1.3.18). Catalysed by phosphoglycolate phosphatase: EAO27_07245.
  Glycolate + Oxygen <=> Glyoxylate + Hydrogen peroxide (R00475, EC 1.1.3.15). Catalysed by glycolate dehydrogenase FAD-linked subunit: EAO27_14095; glycolate dehydrogenase FAD-binding subunit: EAO27_14090; glycolate dehydrogenase iron-sulfur subunit: EAO27_14085.
  Glycine => L-Serine. 5,10-Methylenetetrahydrofolate + Glycine + H2O <=> Tetrahydrofolate + L-Serine (R00945, EC 2.1.2.1). Catalysed by glycine hydroxymethyltransferase: EAO27_06320.
  Hydroxypyruvate => D-Glycerate. D-Glycerate + NAD+ <=> Hydroxypyruvate + NADH + H+ (R01388, EC 1.1.1.26). Catalysed by glyoxylate reductase: EAO27_05865.
  Glycine => Ammonia. Glycine + Tetrahydrofolate + NAD+ <=> 5,10-Methylenetetrahydrofolate + Ammonia + CO2 + NADH + H+ (R01221, EC 1.4.1.27). Catalysed by glycine cleavage system P protein (glycine dehydrogenase) subunit 1: EAO27_03925; glycine cleavage system P protein (glycine dehydrogenase) subunit 2: EAO27_03930; dihydrolipoyl dehydrogenase: lpdA (EAO27_02285), lpdA (EAO27_09645); glycine cleavage system T protein (aminomethyltransferase): gcvT (EAO27_03915); glycine cleavage system H protein: gcvH (EAO27_03920).
  Glycolate => Glyoxylate. Glycolate + Acceptor <=> Glyoxylate + Reduced acceptor (R00476, EC 1.1.99.14). Catalysed by glycolate dehydrogenase FAD-linked subunit: EAO27_14095; glycolate dehydrogenase FAD-binding subunit: EAO27_14090; glycolate dehydrogenase iron-sulfur subunit: EAO27_14085.
  Glycolate <=> Glyoxylate. Glycolate + NAD+ <=> Glyoxylate + NADH + H+ (R00717, EC 1.1.1.26). Catalysed by glyoxylate reductase: EAO27_05865.
  L-Glutamate => L-Glutamine. ATP + L-Glutamate + Ammonia <=> ADP + Orthophosphate + L-Glutamine (R00253, EC 6.3.1.2). Catalysed by glutamine synthetase: glnA (EAO27_01030).
  Acetate => Acetyl-CoA. ATP + Acetate + CoA <=> AMP + Diphosphate + Acetyl-CoA (R00235, EC 6.2.1.1). Catalysed by acetyl-CoA synthetase: acs (EAO27_14690).
  4-Hydroxy-2-oxoglutarate <=> Pyruvate + Glyoxylate (R00470, EC 4.1.3.42). Catalysed by 2-dehydro-3-deoxyphosphogluconate aldolase / (4S)-4-hydroxy-2-oxoglutarate aldolase: eda (EAO27_02840).
  N-Formylderivatives => Formate. N-Formyl-L-glutamate + H2O <=> Formate + L-Glutamate (R00525, EC 3.5.1.68). Catalysed by N-formylglutamate deformylase: hutG (EAO27_07560).
  N-Formylderivatives => Formate. 10-Formyltetrahydrofolate + H2O <=> Formate + Tetrahydrofolate (R00944, EC 3.5.1.10). Catalysed by formyltetrahydrofolate deformylase: purU (EAO27_13295).

Modules complete in this genome
  Glyoxylate cycle (M00012)
  Propanoyl-CoA metabolism, propanoyl-CoA => succinyl-CoA (M00741)
  Glycine cleavage system (M00621)
